One subsystem of phaeogem Ectocarpus sp6 SP, a genome-scale metabolic model of Ectocarpus: 5 reactions and 12 genes.

1. RXN-19022
   γ-L-glutamyl 5-phosphate -> 5-oxo-L-proline + phosphate + H+  (cytosol)

2. 5-Oxoproline amidohydrolase (ATP-hydrolysing)
   ATP + 5-oxo-L-proline + 2 H2O -> H+ + L-glutamate + phosphate + ADP  (cytosol)
   Genes: (Ecto_sp6_S_contig29_8582_1) or (Ecto_sp6_S_contig61_14947_1) or (Ecto_sp6_S_contig104_961_1) or (Ecto_sp6_S_contig4_11388_1) or (Ecto_sp6_S_contig65_15387_1)

3. glutaminyl-peptide cyclotransferase
   a [protein] with an N-terminal L-glutamine -> a [protein] with an N-terminal 5-oxo-L-proline + ammonium  (cytosol)
   Genes: (Ecto_sp6_S_contig32_9665_1) or (Ecto_sp6_S_contig21_6606_1)

4. 5-oxoprolyl-peptidase
   a [protein] with an N-terminal 5-oxo-L-proline + H2O -> 5-oxo-L-proline + a peptide  (cytosol)
   Genes: (Ecto_sp6_S_contig213_6688_1 and Ecto_sp6_S_contig37_10798_1) or (Ecto_sp6_S_contig5_13268_1) or (Ecto_sp6_S_contig5_13265_1) or (Ecto_sp6_S_contig5_13269_1)

5. RXN-19146
   a [protein] with an N-terminal L-glutamate -> a [protein] with an N-terminal 5-oxo-L-proline + H2O  (cytosol)

Subsystem: 5-oxo-L-proline metabolism